One subsystem of bin_086 (David-Lee86/min-com-choc), a genome-scale metabolic model of an organism or community that the file does not name: 21 reactions and 23 genes.

1. ASPARAGINE--TRNA-LIGASE-RXN
   tRNAAsn + L-asparagine + ATP => an L-asparaginyl-[tRNAAsn] + diphosphate + AMP  (cytosol)
   Genes: (bin_086_contig1_296448_298082_+) or (bin_086_contig1_274508_275368_+) or (bin_086_contig1_274012_274389_+)

2. L-proline:tRNAPro ligase (AMP-forming)
   a tRNAPro + L-proline + ATP => an L-prolyl-[tRNAPro] + diphosphate + AMP  (cytosol)
   Genes: (bin_086_contig1_252305_254335_+) or (bin_086_contig1_87052_87780_+) or (bin_086_contig1_87831_88877_+)

3. Glutamate--tRNA ligase
   a tRNAglu + L-glutamate + ATP => an L-glutamyl-[tRNAGlu] + diphosphate + AMP  (cytosol)
   Genes: bin_086_contig8_436659_438320_+

4. L-lysine-transfer RNA ligase
   L-lysine + a tRNALys + ATP => an L-lysyl-[tRNALys] + diphosphate + AMP  (cytosol)
   Genes: bin_086_contig2_327123_328898_-

5. L-serine:tRNASer ligase (AMP-forming)
   a tRNAser + L-serine + ATP => an L-seryl-[tRNAser] + diphosphate + AMP  (cytosol)
   Genes: (bin_086_contig2_266598_267986_+) or (bin_086_contig8_378340_379749_-)

6. ASPARTATE--TRNA-LIGASE-RXN
   tRNAasp + L-aspartate + ATP => an L-aspartyl-[tRNAasp] + diphosphate + AMP  (cytosol)
   Genes: (bin_086_contig5_259467_261155_+) or (bin_086_contig4_527432_529186_+)

7. L-tyrosine:tRNATyr ligase (AMP-forming)
   a tRNATyr + L-tyrosine + ATP => an L-tyrosyl-[tRNATyr] + diphosphate + AMP  (cytosol)
   Genes: bin_086_contig4_508207_509538_-

8. ALANINE--TRNA-LIGASE-RXN
   a tRNAAla + L-alanine + ATP => an L-alanyl-[tRNAAla] + diphosphate + AMP  (cytosol)
   Genes: bin_086_contig5_627468_628157_+

9. ARGININE--TRNA-LIGASE-RXN
   a tRNAArg + L-arginine + ATP => an L-arginyl-[tRNAArg] + diphosphate + AMP  (cytosol)
   Genes: bin_086_contig2_172818_174791_-

10. CYSTEINE--TRNA-LIGASE-RXN
   a tRNACys + L-cysteine + ATP => an L-cysteinyl-[tRNACys] + diphosphate + AMP  (cytosol)

11. GlnRS
   a tRNAGln + L-glutamine + ATP => an L-glutaminyl-[tRNAGln] + diphosphate + AMP  (cytosol)

12. L-leucine:tRNALeu ligase (AMP-forming)
   a tRNALeu + L-leucine + ATP => an L-leucyl-[tRNALeu] + diphosphate + AMP  (cytosol)

13. L-valine:tRNAVal ligase (AMP-forming)
   a tRNAVal + L-valine + ATP => an L-valyl-[tRNAVal] + diphosphate + AMP  (cytosol)

14. L-phenylalanine:tRNAPhe ligase (AMP-forming)
   a tRNAPhe + L-phenylalanine + ATP => an L-phenylalanyl-[tRNAPhe] + diphosphate + AMP  (cytosol)

15. L-methionine:tRNAMet ligase (AMP-forming)
   elongator tRNAMet + L-methionine + ATP => an L-methionyl-[elongator tRNAMet] + diphosphate + AMP  (cytosol)

16. GLYCINE--TRNA-LIGASE-RXN
   a tRNAGly + glycine + ATP => a glycyl-[tRNAGly] + diphosphate + AMP  (cytosol)

17. RXN-16165
   initiator tRNAMet + L-methionine + ATP => an L-methionyl-[initiator tRNAMet] + diphosphate + AMP  (cytosol)

18. HISTIDINE--TRNA-LIGASE-RXN
   a tRNAHis + L-histidine + ATP => an L-histidyl-[tRNAHis] + diphosphate + AMP  (cytosol)
   Genes: bin_086_contig1_523421_525076_+

19. ISOLEUCINE--TRNA-LIGASE-RXN
   a tRNAIle + L-isoleucine + ATP => an L-isoleucyl-[tRNAIle] + diphosphate + AMP  (cytosol)
   Genes: (bin_086_contig4_467115_469529_+) or (bin_086_contig4_466561_467109_+) or (bin_086_contig1_488861_490525_-) or (bin_086_contig1_490618_492075_-)

20. L-threonine:tRNAThr ligase (AMP-forming)
   a tRNAThr + L-threonine + ATP => an L-threonyl-[tRNAThr] + diphosphate + AMP  (cytosol)
   Genes: bin_086_contig4_204859_207078_+

21. L-tryptophan-tRNATrp ligase (AMP-forming)
   L-tryptophan + a tRNATrp + ATP => AMP + diphosphate + an L-tryptophanyl-[tRNATrp]  (cytosol)
   Genes: (bin_086_contig4_137697_138701_-) or (bin_086_contig2_325072_325854_-)

Subsystem: tRNA charging